One subsystem of AGORA2 Campylobacter jejuni subsp jejuni CG8421, a genome-scale metabolic model of Campylobacter jejuni subsp jejuni CG8421, version 2.01: 18 reactions and 21 genes.

- Acetate + ATP + CoA => Acetyl-CoA + AMP + Diphosphate in the cytosol. Acetyl Coenzyme A Synthetase (EC 6.2.1.1), encoded by WP_002860680.1 or CJ8421_RS07580.
- Ethanol + NAD+ <=> Acetaldehyde + H+ + NADH in the cytosol. alcohol dehydrogenase (ethanol) (EC 1.1.1.1, 1.1.1.71), encoded by (WP_038400695.1 or CJ8421_RS07635 or WP_002860799.1) or (WP_002860799.1 or CJ8421_RS07635 or WP_038400695.1).
- D-Glycerate 2-phosphate <=> H2O + Phosphoenolpyruvate in the cytosol. Enolase (EC 4.2.1.11), encoded by 478547.3.445_3.peg.
- ADP + H+ + Phosphoenolpyruvate => ATP + Pyruvate in the cytosol. Pyruvate Kinase (EC 2.7.1.40), encoded by 478547.3.750_36.peg.
- L-lactate + NAD+ <=> H+ + NADH + Pyruvate in the cytosol. L-Lactate Dehydrogenase (EC 1.1.1.27), encoded by (CJ8421_RS05795 or WP_002860250.1) or (CJ8421_RS05795 or WP_002860250.1).
- ATP + H2O + Pyruvate => AMP + 2 H+ + Phosphoenolpyruvate + phosphate in the cytosol. phosphoenolpyruvate synthase (EC 2.7.9.2), encoded by CJ8421_RS07035.
- D-Fructose 1,6-bisphosphate <=> Dihydroxyacetone phosphate + Glyceraldehyde 3-phosphate in the cytosol. Fructose-Bisphosphate Aldolase (EC 4.1.2.13), encoded by 478547.3.157_5.peg.
- Dihydroxyacetone phosphate <=> Glyceraldehyde 3-phosphate in the cytosol. Triose-Phosphate Isomerase (EC 5.3.1.1), encoded by 478547.3.965_45.peg.
- Glyceraldehyde 3-phosphate + NAD+ + phosphate <=> 3-Phospho-D-glyceroyl phosphate + H+ + NADH in the cytosol. Glyceraldehyde-3-Phosphate Dehydrogenase (EC 1.2.1.12, 1.2.1.59), encoded by 478547.3.963_11.peg.
- 3-Phospho-D-glyceroyl phosphate <=> 2,3-bisphosphonato-D-glycerate(5-) + H+ in the cytosol. Diphosphoglyceromutase (EC 5.4.2.4), encoded by CJ8421_RS06980.
- 3-Phospho-D-glycerate + ATP <=> 3-Phospho-D-glyceroyl phosphate + ADP in the cytosol. Phosphoglycerate Kinase (EC 2.7.2.3), encoded by 478547.3.964_30.peg.
- D-Fructose 1,6-bisphosphate + H2O => D-Fructose 6-phosphate + phosphate in the cytosol. Fructose-Bisphosphatase (EC 3.1.3.11), encoded by 478547.3.1177_8.peg.
- beta-D-glucose 6-phosphate <=> D-Fructose 6-phosphate in the cytosol. beta-D-Glucose 6-phosphate ketol-isomerase (EC 5.3.1.9), encoded by WP_002860682.1 or CJ8421_RS07570.
- D-Glucose 6-phosphate <=> D-Fructose 6-phosphate in the cytosol. Glucose-6-Phosphate Isomerase (EC 5.3.1.9), encoded by 478547.3.1547_27.peg.
- ATP + D-Tagatose 6-phosphate => ADP + H+ + D-Tagatose 1,6-biphosphate in the cytosol. Phosphofructokinase (EC 2.7.1.11), encoded by WP_002860206.1.
- D-Glycerate 2-phosphate <=> 3-Phospho-D-glycerate in the cytosol. Phosphoglycerate Mutase (EC 5.4.2.1, 5.4.2.11, 5.4.2.12), encoded by 478547.3.4_34.peg.
- D-Glucose 1-phosphate <=> D-Glucose 6-phosphate in the cytosol. Phosphoglucomutase (EC 5.4.2.2, 5.4.2.5, 5.4.2.8), encoded by CJ8421_RS06980.
- D-Glucose 6-phosphate <=> beta-D-glucose 6-phosphate in the cytosol. alpha-D-Glucose 6-phosphate ketol-isomerase (EC 5.3.1.9), encoded by WP_002860682.1 or CJ8421_RS07570.

Genes: WP_002860680.1, CJ8421_RS07580, WP_038400695.1, CJ8421_RS07635, WP_002860799.1, CJ8421_RS06980, 478547.3.445_3.peg, 478547.3.157_5.peg, 478547.3.1177_8.peg, WP_002860682.1, CJ8421_RS07570, 478547.3.963_11.peg, CJ8421_RS05795, WP_002860250.1, WP_002860206.1, 478547.3.1547_27.peg, 478547.3.964_30.peg, 478547.3.4_34.peg, CJ8421_RS07035, 478547.3.750_36.peg, 478547.3.965_45.peg

Subsystem: Glycolysis/gluconeogenesis